A KEGG organism pathway
Organism: Thauera humireducens SgZ-1 (Prokaryotes > Bacteria > Betaproteobacteria > Thauera)
Genes are placed on KEGG's reference pathway by orthology. The organism may not use every step.

Reaction sequence 1 (genes listed for only part of it):
1. GTP => 2,5-Diamino-6-(5-phospho-D-ribosylamino)pyrimidin-4(3H)-one. GTP + 4 H2O <=> Formate + 2,5-Diamino-6-(5-phospho-D-ribosylamino)pyrimidin-4(3H)-one + 2 Orthophosphate (R00425, EC 3.5.4.25). Catalysed by GTP cyclohydrolase II: AC731_007225; 3,4-dihydroxy 2-butanone 4-phosphate synthase / GTP cyclohydrolase II: AC731_013565.
2. 2,5-Diamino-6-(5-phospho-D-ribosylamino)pyrimidin-4(3H)-one => 5-Amino-6-(5'-phosphoribosylamino)uracil. 2,5-Diamino-6-(5-phospho-D-ribosylamino)pyrimidin-4(3H)-one + H2O <=> 5-Amino-6-(5'-phosphoribosylamino)uracil + Ammonia (R03459, EC 3.5.4.26). Catalysed by diaminohydroxyphosphoribosylaminopyrimidine deaminase / 5-amino-6-(5-phosphoribosylamino)uracil reductase: AC731_007220, AC731_009840.
3. 5-Amino-6-(5'-phosphoribosylamino)uracil => 5-Amino-6-(5'-phospho-D-ribitylamino)uracil. 5-Amino-6-(5'-phospho-D-ribitylamino)uracil + NADP+ <=> 5-Amino-6-(5'-phosphoribosylamino)uracil + NADPH + H+ (R03458, EC 1.1.1.193). Catalysed by diaminohydroxyphosphoribosylaminopyrimidine deaminase / 5-amino-6-(5-phosphoribosylamino)uracil reductase: AC731_007220, AC731_009840.
4. 5-Amino-6-(5'-phospho-D-ribitylamino)uracil => 5-Amino-6-(1-D-ribitylamino)uracil. Reaction R07280. No gene is listed for this step.
5. New starting compound: D-Ribulose 5-phosphate => L-3,4-Dihydroxybutan-2-one 4-phosphate. D-Ribulose 5-phosphate <=> L-3,4-Dihydroxybutan-2-one 4-phosphate + Formate (R07281, EC 4.1.99.12). Catalysed by 3,4-dihydroxy 2-butanone 4-phosphate synthase / GTP cyclohydrolase II: AC731_013565.
6. 5-Amino-6-(1-D-ribitylamino)uracil + L-3,4-Dihydroxybutan-2-one 4-phosphate => 6,7-Dimethyl-8-(D-ribityl)lumazine. 5-Amino-6-(1-D-ribitylamino)uracil + L-3,4-Dihydroxybutan-2-one 4-phosphate <=> 6,7-Dimethyl-8-(D-ribityl)lumazine + 2 H2O + Orthophosphate (R04457, EC 2.5.1.78). Catalysed by 6,7-dimethyl-8-ribityllumazine synthase: AC731_013570.
7. 6,7-Dimethyl-8-(D-ribityl)lumazine => Riboflavin. 2 6,7-Dimethyl-8-(D-ribityl)lumazine <=> Riboflavin + 5-Amino-6-(1-D-ribitylamino)uracil (R00066, EC 2.5.1.9). Catalysed by riboflavin synthase: AC731_013560.
8. Riboflavin => FMN. ATP + Riboflavin <=> ADP + FMN (R00549, EC 2.7.1.26). Catalysed by riboflavin kinase / FMN adenylyltransferase: AC731_002305.
9. FMN => FAD. ATP + FMN <=> Diphosphate + FAD (R00161, EC 2.7.7.2). Catalysed by riboflavin kinase / FMN adenylyltransferase: AC731_002305.

Further reactions:
- Reduced FMN => Dimethylbenzimidazole. Reduced FMN + Oxygen <=> Dimethylbenzimidazole + D-Erythrose 4-phosphate + H2O (R09083, EC 1.13.11.79). Catalysed by 5,6-dimethylbenzimidazole synthase: AC731_018905.
- Dimethylallyl phosphate + Reduced FMN => Prenylated FMNH2. Dimethylallyl phosphate + Reduced FMN <=> Prenylated FMNH2 + Orthophosphate (R11225, EC 2.5.1.129). Catalysed by flavin prenyltransferase: AC731_013680.
- FMN => Reduced FMN. Reduced FMN + NADP+ <=> FMN + NADPH + H+ (R05706, EC 1.5.1.38). Catalysed by FMN reductase: AC731_002625.
- Dimethylallyl diphosphate => Dimethylallyl phosphate. Dimethylallyl diphosphate + H2O <=> Dimethylallyl phosphate + Orthophosphate (R12896, EC 3.6.1.-). Catalysed by ADP-ribose diphosphatase: AC731_002170.

The pathway described above: Riboflavin metabolism - Thauera humireducens SgZ-1
KEGG pathway thu00740
Class: Metabolism > Metabolism of cofactors and vitamins
